Primary bile acid biosynthesis in Francisella tularensis subsp. novicida (strain U112)
Subsystem of Path2Models BMID000000141517, a genome-scale metabolic model of Francisella tularensis subsp. novicida (strain U112). It holds 2 reactions and 4 genes.
The model assigns no subsystems; reactions are grouped by the KEGG pathway of their KEGG reaction, so a group may be only a fragment of its pathway. Arrows are two-way because the pipeline did not curate directions.

1. Glycocholate amidohydrolase, EC 3.5.1.24
   glycocholate + H2O ⇌ glycine + cholate  (intracellular)
   Genes: FTN_1252 or MetaCyc_GC4M_764_MONOMER or MetaCyc_GC4M_1251_MONOMER or MetaCyc_GC4M_1300_MONOMER

2. Taurocholate amidohydrolase, EC 3.5.1.24
   H2O + Taurocholate ⇌ taurine + cholate  (intracellular)
   Genes: FTN_1252

Genes: FTN_1252, MetaCyc_GC4M_764_MONOMER, MetaCyc_GC4M_1251_MONOMER, MetaCyc_GC4M_1300_MONOMER